One subsystem of Model Exported from COBRA Toolbox (emilpaulitz/PCM), a genome-scale metabolic model of an organism or community that the file does not name: 3 reactions.

- H2O, water + 3-Cyano-L-alanine + 0.44804 prot_standard → L-Asparagine in the chloroplast. L-asparagine hydro-lyase (3-cyanoalanine-forming) (EC 3.5.5.4, 4.2.1.65), no gene assigned. Evidence and GPR from Uniprot or BRENDA
- Cysteine + Hydrogen cyanide + 0.44804 prot_standard → H+, proton + 3-Cyano-L-alanine + Hydrosulfide in the chloroplast. L-cysteine hydrogen-sulfide-lyase (adding HCN) (EC 4.4.1.9), no gene assigned. Evidence and GPR from Uniprot or BRENDA
- H+, proton + 3-Cyano-L-alanine + Hydrosulfide + 0.44804 prot_standard → Cysteine + Hydrogen cyanide in the chloroplast. L-cysteine hydrogen-sulfide-lyase (adding HCN) (reversible) (EC 4.4.1.9), no gene assigned. Evidence and GPR from Uniprot or BRENDA

Subsystem: MetaCyc:cyanide detoxification I